Path2Models BMID000000142416: Isoquinoline alkaloid biosynthesis
Organism: Listeria monocytogenes FSL R2-561
2 reactions and 2 genes.
The model assigns no subsystems; reactions are grouped by the KEGG pathway of their KEGG reaction, so a group may be only a fragment of its pathway. Arrows are two-way because the pipeline did not curate directions.

- 2-oxoglutarate + L-tyrosine zwitterion <-> 3-(4-hydroxyphenyl)pyruvate + L-glutamate in the intracellular. L-tyrosine:2-oxoglutarate aminotransferase (EC 2.6.1.1, 2.6.1.5, 2.6.1.57, 2.6.1.9), encoded by LMKG_00438 or LMKG_00409. KEGG R00734.
- H(+) + H2O + dioxygen + L-tyrosine zwitterion <-> H(+) + NH4(+) + 3-(4-hydroxyphenyl)pyruvate + hydrogen peroxide in the intracellular. L-Tyrosine:oxygen oxidoreductase (deaminating) (EC 1.4.3.2), encoded by LMKG_00409 or LMKG_00438. KEGG R00729.

Genes: LMKG_00438, LMKG_00409